Cardiolipin Biosynthesis CL(10:0/a-15:0/i-22:0/i-22:0) (PW181581)

Organism: Homo sapiens
Category: Metabolic

Summary
Cardiolipin (CL) is an important component of the inner mitochondrial membrane where it constitutes about 20% of the total lipid composition. It is essential for the optimal function of numerous enzymes that are involved in mitochondrial energy metabolism (Wikipedia). Cardiolipin biosynthesis occurs mainly in the mitochondria, but there also exists an alternative synthesis route for CDP-diacylglycerol that takes place in the endoplasmic reticulum. This second route may supplement this pathway. All membrane-localized enzymes are coloured dark green in the image. First, dihydroxyacetone phosphate (or glycerone phosphate) from glycolysis is used by the cytosolic enzyme glycerol-3-phosphate dehydrogenase [NAD(+)] to synthesize sn-glycerol 3-phosphate. Second, the mitochondrial outer membrane enzyme glycerol-3-phosphate acyltransferase esterifies an acyl-group to the sn-1 position of sn-glycerol 3-phosphate to form 1-acyl-sn-glycerol 3-phosphate (lysophosphatidic acid or LPA). Third, the enzyme 1-acyl-sn-glycerol-3-phosphate acyltransferase converts LPA into phosphatidic acid (PA or 1,2-diacyl-sn-glycerol 3-phosphate) by esterifying an acyl-group to the sn-2 position of the glycerol backbone. PA is then transferred to the inner mitochondrial membrane to continue cardiolipin synthesis. Fourth, magnesium-dependent phosphatidate cytidylyltransferase catalyzes the conversion of PA into CDP-diacylglycerol. Fifth, CDP-diacylglycerol--glycerol-3-phosphate 3-phosphatidyltransferase synthesizes phosphatidylglycerophosphate (PGP). Sixth, phosphatidylglycerophosphatase and protein-tyrosine phosphatase dephosphorylates PGP to form phosphatidylglycerol (PG). Last, cardiolipin synthase catalyzes the synthesis of cardiolipin by transferring a phosphatidyl group from a second CDP-diacylglycerol to PG. It requires a divalent metal cation cofactor.

Proteins
Glycerol-3-phosphate dehydrogenase [NAD(+)], cytoplasmic (GPD1, P21695); 1-Acyl-sn-glycerol-3-phosphate acyltransferase epsilon (AGPAT5, Q9NUQ2); Phosphatidate cytidylyltransferase 2 (CDS2, O95674); CDP-diacylglycerol--glycerol-3-phosphate 3-phosphatidyltransferase, mitochondrial (PGS1, Q32NB8); Phosphatidylglycerophosphatase and protein-tyrosine phosphatase 1 (PTPMT1, Q8WUK0); Cardiolipin synthase (CRLS1, Q9UJA2); Glycerol-3-phosphate acyltransferase

Genes in the diagram
GPAM

Metabolites
Anteisopentadecanoyl-CoA; CDP-DG(i-22:0/i-22:0); Coenzyme A; Cytidine monophosphate; Cytidine triphosphate; Decanoyl-CoA; Dihydroxyacetone phosphate; Glycerol 3-phosphate; Hydrogen Ion; LysoPA(10:0/0:0); NAD; NADH; PA(10:0/a-15:0); PG(16:0/16:0); Phosphate; Pyrophosphate; Water

Reactions among these elements
1. Dihydroxyacetone phosphate + NADH => Glycerol 3-phosphate + NAD; enzyme: Glycerol-3-phosphate dehydrogenase [NAD(+)], cytoplasmic (GPD1)
2. Decanoyl-CoA + Glycerol 3-phosphate => Coenzyme A + LysoPA(10:0/0:0); enzyme: Glycerol-3-phosphate acyltransferase (GPAM), glycerol-3-phosphate acyltransferase
3. LysoPA(10:0/0:0) + Anteisopentadecanoyl-CoA => Coenzyme A + PA(10:0/a-15:0); enzyme: 1-Acyl-sn-glycerol-3-phosphate acyltransferase epsilon

References
PMID 16678169, PMID 21173190, PMID 22409430, PMID 18238778